Limonene and pinene degradation in Magnetospirillum magneticum (strain AMB-1 / ATCC 700264)
Subsystem of Path2Models BMID000000141680, a genome-scale metabolic model of Magnetospirillum magneticum (strain AMB-1 / ATCC 700264). It holds 2 reactions and 3 genes.
The model assigns no subsystems; reactions are grouped by the KEGG pathway of their KEGG reaction, so a group may be only a fragment of its pathway. Arrows are two-way because the pipeline did not curate directions.

1. trans-2-Methyl-5-isopropylhexa-2,5-dienoyl-CoA hydro-lyase, EC 4.2.1.17
   3-Hydroxy-2,6-dimethyl-5-methylene-heptanoyl-CoA <=> trans-2-Methyl-5-isopropylhexa-2,5-dienoyl-CoA + H2O  (intracellular)
   Genes: amb0634 or amb2561 or amb3583
   KEGG R06412

2. cis-2-Methyl-5-isopropylhexa-2,5-dienoyl-CoA hydro-lyase, EC 4.2.1.17
   3-Hydroxy-2,6-dimethyl-5-methylene-heptanoyl-CoA <=> cis-2-Methyl-5-isopropylhexa-2,5-dienoyl-CoA + H2O  (intracellular)
   Genes: amb0634 or amb2561 or amb3583
   KEGG R06411

Genes: amb0634, amb2561, amb3583